1685.0 (lanl/friendlyNets): Peptidoglycan biosynthesis
Organism: Bifidobacterium breve
8 reactions and 7 genes.
The model file names no subsystems; reactions are grouped by the subsystem or pathway that their identifiers have in BiGG, VMH, KEGG or MetaCyc, so a group may be only a fragment of its pathway.

1. UDP-N-acetylmuramoyl-L-alanyl-D-glutamate:L-lysine gamma-ligase (ADP-forming), EC 6.3.2.7
   L-Lysine + UDP-N-acetylmuramoyl-L-alanyl-D-glutamate + ATP → UDP-N-acetylmuramoyl-L-alanyl-D-glutamyl-L-lysine + ADP + Phosphate + H+  (cytosol)
   Genes: WP_003830451.1

2. UDP-N-acetylmuramoyl-L-alanyl-D-glutamyl-L-lysine:alanyl-D-alanine, EC 6.3.2.10
   Ala-Ala + UDP-N-acetylmuramoyl-L-alanyl-gamma-D-glutamyl-L-lysine + ATP → ADP + Phosphate + H+ + UDPMurAc(oyl-L-Ala-D-gamma-Glu-L-Lys-D-Ala-D-Ala)  (cytosol)
   Genes: WP_025332357.1

3. UDPMurAc(oyl-L-Ala-D-gamma-Glu-L-Lys-D-Ala-D-Ala):undecaprenyl-phosphate phospho-N-acetylmuramoyl-pentapeptide-transferase, EC 2.7.8.13
   Undecaprenylphosphate + UDPMurAc(oyl-L-Ala-D-gamma-Glu-L-Lys-D-Ala-D-Ala) ⇌ MurAc(oyl-L-Ala-D-gamma-Glu-L-Lys-D-Ala-D-Ala)-diphospho- undecaprenol + UMP  (cytosol)
   Genes: WP_019727438.1

4. UDP-N-acetylmuramoyl-L-alanyl-gamma-D-glutamyl-meso-2,6-diaminopimeloyl-D-alanyl-D-alanine:undecaprenyl-phosphate phospho-N-acetylmuramoyl-pentapeptide-transferase, EC 2.7.8.13
   UDP-N-acetylmuramoyl-L-alanyl-D-glutamyl-6-carboxy-L-lysyl-D-alanyl- D-alanine + Undecaprenylphosphate ⇌ UMP + Undecaprenyl-diphospho-N-acetylmuramoyl-L-alanyl-D-glutamyl-meso-2-6-diaminopimeloyl-D-alanyl-D-alanine  (cytosol)
   Genes: WP_019727438.1

5. UDP-N-acetyl-D-glucosamine:undecaprenyl-diphospho-N-acetylmuramoyl-L-alanyl-gamma-D-glutamyl-meso-2,6-diaminopimeloyl-D-alanyl-D-alanine 4-beta-N-acetylglucosaminlytransferase, EC 2.4.1.227
   UDP-N-acetylglucosamine + Undecaprenyl-diphospho-N-acetylmuramoyl-L-alanyl-D-glutamyl-meso-2-6-diaminopimeloyl-D-alanyl-D-alanine ⇌ UDP + Undecaprenyl-diphospho-N-acetylmuramoyl--N-acetylglucosamine-L-ala-D-glu-meso-2-6-diaminopimeloyl-D-ala-D-ala  (cytosol)
   Genes: WP_003830459.1

6. UDP-N-acetyl-D-glucosamine:N-acetyl-alpha-D-muramyl(oyl-L-Ala-gamma-D-Glu-L-Lys-D-Ala-D-Ala)-diphosphoundecaprenol 4-beta-N-acetylglucosaminlytransferase, EC 2.4.1.227
   UDP-N-acetylglucosamine + MurAc(oyl-L-Ala-D-gamma-Glu-L-Lys-D-Ala-D-Ala)-diphospho- undecaprenol ⇌ UDP + Undecaprenyl-diphospho-N-acetylmuramoyl-(N-acetylglucosamine)-L-alanyl-gamma-D-glutamyl-L-lysyl-D-alanyl-D-alanine  (cytosol)
   Genes: WP_003830459.1

7. Undecaprenyl-diphospho-N-acetylmuramoyl-(N-acetylglucosamine)-L-alanyl-gamma-D-glutamyl-L-lysyl-D-alanyl-D-alanine:ammonia ligase (ADP-forming), EC 6.3.5.-
   Undecaprenyl-diphospho-N-acetylmuramoyl-(N-acetylglucosamine)-L-alanyl-gamma-D-glutamyl-L-lysyl-D-alanyl-D-alanine + ATP + NH3 → Undecaprenyl-diphospho-N-acetylmuramoyl-(N-acetylglucosamine)-L-alanyl-D-isoglutaminyl-L-lysyl-D-alanyl-D-alanine + ADP + Phosphate + H+  (cytosol)
   Genes: WP_003830419.1 or WP_003831263.1

8. Undecaprenyl-diphosphate phosphohydrolase, EC 3.6.1.27
   H2O + Bactoprenyl diphosphate → Phosphate + 2 H+ + Undecaprenylphosphate  (cytosol)
   Genes: WP_003829353.1